# Cardiolipin Biosynthesis CL(13:0/14:0/a-15:0/i-16:0) (SMP0666375)

Organism: Rattus norvegicus
Category: Metabolite Pathway / Metabolic
Propagated by homology from SMP0225687

## Summary
Cardiolipin (CL) is an important component of the inner mitochondrial membrane where it constitutes about 20% of the total lipid composition. It is essential for the optimal function of numerous enzymes that are involved in mitochondrial energy metabolism (Wikipedia). Cardiolipin biosynthesis occurs mainly in the mitochondria, but there also exists an alternative synthesis route for CDP-diacylglycerol that takes place in the endoplasmic reticulum. This second route may supplement this pathway. All membrane-localized enzymes are coloured dark green in the image. First, dihydroxyacetone phosphate (or glycerone phosphate) from glycolysis is used by the cytosolic enzyme glycerol-3-phosphate dehydrogenase [NAD(+)] to synthesize sn-glycerol 3-phosphate. Second, the mitochondrial outer membrane enzyme glycerol-3-phosphate acyltransferase esterifies an acyl-group to the sn-1 position of sn-glycerol 3-phosphate to form 1-acyl-sn-glycerol 3-phosphate (lysophosphatidic acid or LPA). Third, the enzyme 1-acyl-sn-glycerol-3-phosphate acyltransferase converts LPA into phosphatidic acid (PA or 1,2-diacyl-sn-glycerol 3-phosphate) by esterifying an acyl-group to the sn-2 position of the glycerol backbone. PA is then transferred to the inner mitochondrial membrane to continue cardiolipin synthesis. Fourth, magnesium-dependent phosphatidate cytidylyltransferase catalyzes the conversion of PA into CDP-diacylglycerol. Fifth, CDP-diacylglycerol--glycerol-3-phosphate 3-phosphatidyltransferase synthesizes phosphatidylglycerophosphate (PGP). Sixth, phosphatidylglycerophosphatase and protein-tyrosine phosphatase dephosphorylates PGP to form phosphatidylglycerol (PG). Last, cardiolipin synthase catalyzes the synthesis of cardiolipin by transferring a phosphatidyl group from a second CDP-diacylglycerol to PG. It requires a divalent metal cation cofactor.

## References
PMID 15057822, PMID 22673903, PMID 15489334, PMID 15632090